One subsystem of AGORA2 Salmonella enterica subsp enterica serovar Enteritidis str 543463 22 17, a genome-scale metabolic model of Salmonella enterica subsp enterica serovar Enteritidis str 543463 22 17, version 2.01: 3 reactions and 1 gene.

reaction | equation | compartment | EC | gene rule | PMID
Myo-Inositol 1-Phosphatase | Water + 1D-myo-inositol 1-phosphate(2-) -> myo-inositol + hydrogenphosphate | cytosol | 3.1.3.25 | SEEE2217_RS39265 | -
Myo-Inositol 3-Phosphatase | Water + 1D-myo-inositol 3-phosphate(2-) -> myo-inositol + hydrogenphosphate | cytosol | 3.1.3.25 | SEEE2217_RS39265 | -
Myo-Inositol 4-Phosphatase | Water + 1D-myo-inositol 4-phosphate(2-) -> myo-inositol + hydrogenphosphate | cytosol | 3.1.3.25 | SEEE2217_RS39265 | -

Subsystem: Inositol phosphate metabolism